cyanide degradation in Limosilactobacillus reuteri
Subsystem of I49 (AGStecher/OMM12-Resource), a genome-scale metabolic model of Limosilactobacillus reuteri. It holds 3 reactions.

- HCN + Cysteine <=> H+ + H2S + L-3-Cyanoalanine in the cytosol. Cysteine hydrogen-sulfide-lyase (adding HCN) (EC 4.4.1.9), no gene assigned. KEGG R02846, R03524; MetaNetX MNXR107771.
- L-Cysteine + HCN => H+ + H2S + L-3-Cyanoalanine in the cytosol. L-cysteine hydrogen-sulfide-lyase (adding HCN) (EC 4.4.1.9), no gene assigned. KEGG R02846, R03524; MetaNetX MNXR107771.
- HCN + D-Cysteine => H+ + H2S + L-3-Cyanoalanine in the cytosol. Cysteine hydrogen-sulfide-lyase (adding HCN) (EC 4.4.1.9), no gene assigned.